RNA degradation - Chitinophaga sp. 180180018-2
KEGG pathway chii03018
Organism: Chitinophaga sp. 180180018-2 (Prokaryotes > Bacteria > Bacteroidota > Chitinophaga)
Projected from a reference pathway through KEGG orthologs, so not all of it need apply to this organism.
Only part of this genome's gene assignments is listed here.
Class: Genetic Information Processing > Folding, sorting and degradation

The correct processing, quality control and turnover of cellular RNA molecules are critical to many aspects in the expression of genetic information. In eukaryotes, two major pathways of mRNA decay exist and both pathways are initiated by poly(A) shortening of the mRNA. In the 5' to 3' pathway, this is followed by decapping which then permits the 5' to 3' exonucleolytic degradation of transcripts. In the 3' to 5' pathway, the exosome, a large multisubunit complex, plays a key role. The exosome exists in archaeal cells, too. In bacteria, endoribonuclease E, a key enzyme involved in RNA decay and processing, organizes a protein complex called degradosome. RNase E or R interacts with the phosphate-dependent exoribonuclease polynucleotide phosphorylase, DEAD-box helicases, and additional factors in the RNA-degrading complex.

Genes:
- pfkA (UNH65_04055): 6-phosphofructokinase 1 [K00850; EC 2.7.1.11]
- eno (UNH65_27765): enolase 1/2/3 [K01689; EC 4.2.1.11]
- recQ (UNH65_27315): ATP-dependent DNA helicase RecQ [K03654; EC 5.6.2.4]
- recQ (UNH65_29860): ATP-dependent DNA helicase RecQ [K03654; EC 5.6.2.4]
- dnaK (UNH65_03885): molecular chaperone DnaK [K04043]
- groL (UNH65_21925): chaperonin GroEL [K04077; EC 5.6.1.7]
- rhlE (UNH65_00265): ATP-dependent RNA helicase RhlE [K11927; EC 5.6.2.7]
- rhlE (UNH65_12225): ATP-dependent RNA helicase RhlE [K11927; EC 5.6.2.7]
